One subsystem of AGORA2 Escherichia coli P12b, a genome-scale metabolic model of Escherichia coli P12b, version 2.01: 20 reactions and 16 genes.

- Maltose + maltotriose => D-glucose + Maltotetraose in the cytosol. Amylomaltase (maltotriose) (EC 2.4.1.25), encoded by Escherichia_coli_P12b__.RAST.CDS.3957. MetaNetX MNXR94163.
- Maltose + phosphate <=> beta D-Glucose 1-phosphate + D-glucose in the cytosol. Maltose phosphorylase (EC 2.4.1.8), encoded by Escherichia_coli_P12b__.RAST.CDS.1994 and Escherichia_coli_P12b__.RAST.CDS.1994. MetaNetX MNXR93724.
- phosphate + Trehalose <=> beta D-Glucose 1-phosphate + D-glucose in the cytosol. alpha,alpha-Trehalose:orthophosphate beta-D-glucosyltransferase (EC 2.4.1.64), encoded by Escherichia_coli_P12b__.RAST.CDS.1994 and Escherichia_coli_P12b__.RAST.CDS.1994. MetaNetX MNXR93767.
- Maltose + Maltotetraose => D-glucose + maltopentaose in the cytosol. Amylomaltase (maltotetraose) (EC 2.4.1.25), encoded by Escherichia_coli_P12b__.RAST.CDS.3957. MetaNetX MNXR94164.
- Maltose + maltopentaose => D-glucose + Maltohexaose in the cytosol. Amylomaltase (maltopentaose) (EC 2.4.1.25), encoded by Escherichia_coli_P12b__.RAST.CDS.3957. MetaNetX MNXR94165.
- Maltose + Maltohexaose => D-glucose + maltoheptaose in the cytosol. Amylomaltase (maltohexaose) (EC 2.4.1.25), encoded by Escherichia_coli_P12b__.RAST.CDS.3957. MetaNetX MNXR94166.
- maltoheptaose + phosphate <=> D-Glucose 1-phosphate + Maltohexaose in the cytosol. Maltodextrin phosphorylase (maltoheptaose) (EC 2.4.1.1), encoded by Escherichia_coli_P12b__.RAST.CDS.3958. MetaNetX MNXR39736.
- maltopentaose + phosphate <=> D-Glucose 1-phosphate + Maltotetraose in the cytosol. Maltodextrin phosphorylase (maltopentaose) (EC 2.4.1.1), encoded by Escherichia_coli_P12b__.RAST.CDS.3958. MetaNetX MNXR83380.
- Maltohexaose + phosphate <=> D-Glucose 1-phosphate + maltopentaose in the cytosol. Maltodextrin phosphorylase (maltohexaose) (EC 2.4.1.1), encoded by Escherichia_coli_P12b__.RAST.CDS.3958. MetaNetX MNXR39735.
- cellobiose + H2O <=> 2 beta D-glucose in the cytosol. 1,4-beta-D-Glucan glucohydrolase, reversible (EC 3.2.1.21), encoded by Escherichia_coli_P12b__.RAST.CDS.2505. MetaNetX MNXR14507.
- ADP alpha-D-glucoside(2-) => ADP + Glycogen + H+ in the cytosol. glycogen synthase (ADPGlc) (EC 2.4.1.21), encoded by Escherichia_coli_P12b__.RAST.CDS.3972. MetaNetX MNXR80378.
- Glycogen + phosphate => D-Glucose 1-phosphate in the cytosol. glycogen phosphorylase, encoded by Escherichia_coli_P12b__.RAST.CDS.3958 or Escherichia_coli_P12b__.RAST.CDS.3971. MetaNetX MNXR93939.
- H2O + Maltose => 2 D-glucose in the cytosol. Alpha-Glucosidase (EC 3.2.1.20), encoded by Escherichia_coli_P12b__.RAST.CDS.446. KEGG R00028; MetaNetX MNXR101350.
- H2O + Maltose 6-phosphate => D-Glucose 6-phosphate + D-glucose in the cytosol. maltose-6-phosphate hydrolase (EC 3.2.1.122), encoded by Escherichia_coli_P12b__.RAST.CDS.4289. MetaNetX MNXR93691.
- D-Glucose 6-phosphate + UDPglucose => H+ + alpha,alpha-Trehalose 6-phosphate + UDP in the cytosol. alpha,alpha-trehalose-phosphate synthase (UDP-forming) (EC 2.4.1.15), encoded by Escherichia_coli_P12b__.RAST.CDS.1328. MetaNetX MNXR69996.
- H2O + alpha,alpha-Trehalose 6-phosphate => D-Glucose 6-phosphate + D-glucose in the cytosol. trehalose-6-phosphate hydrolase (EC 3.2.1.93), encoded by Escherichia_coli_P12b__.RAST.CDS.4870. MetaNetX MNXR93690.
- H2O + alpha,alpha-Trehalose 6-phosphate => phosphate + Trehalose in the cytosol. trehalose-phosphatase (EC 3.1.3.12), encoded by Escherichia_coli_P12b__.RAST.CDS.1327. MetaNetX MNXR5121.
- H2O + Trehalose => 2 D-glucose in the cytosol. Alpha, Alpha-Trehalase (EC 3.2.1.28), encoded by (Escherichia_coli_P12b__.RAST.CDS.2192 or Escherichia_coli_P12b__.RAST.CDS.2193) or Escherichia_coli_P12b__.RAST.CDS.4105. KEGG R06103; MetaNetX MNXR95163.
- Acetyl-CoA + Maltose <=> Acetyl-maltose + CoA in the cytosol. maltose O-acetyltransferase (EC 2.3.1.79), encoded by Escherichia_coli_P12b__.RAST.CDS.503. MetaNetX MNXR3392.
- H2O + UDPglucose => D-Glucose 1-phosphate + 2 H+ + UMP in the cytosol. UDPglucose Pyrophosphohydrolase (EC 3.6.1.45, 3.6.1.8, 3.6.1.9), encoded by Escherichia_coli_P12b__.RAST.CDS.526. KEGG R00287; MetaNetX MNXR105070.

Subsystem: Starch and sucrose metabolism